Cardiolipin Biosynthesis CL(a-13:0/18:0/i-24:0/25:0) (SMP0320078)

Organism: Mus musculus
Category: Metabolite Pathway / Metabolic

Description
Cardiolipin (CL) is an important component of the inner mitochondrial membrane where it constitutes about 20% of the total lipid composition. It is essential for the optimal function of numerous enzymes that are involved in mitochondrial energy metabolism (Wikipedia). Cardiolipin biosynthesis occurs mainly in the mitochondria, but there also exists an alternative synthesis route for CDP-diacylglycerol that takes place in the endoplasmic reticulum. This second route may supplement this pathway. All membrane-localized enzymes are coloured dark green in the image. First, dihydroxyacetone phosphate (or glycerone phosphate) from glycolysis is used by the cytosolic enzyme glycerol-3-phosphate dehydrogenase [NAD(+)] to synthesize sn-glycerol 3-phosphate. Second, the mitochondrial outer membrane enzyme glycerol-3-phosphate acyltransferase esterifies an acyl-group to the sn-1 position of sn-glycerol 3-phosphate to form 1-acyl-sn-glycerol 3-phosphate (lysophosphatidic acid or LPA). Third, the enzyme 1-acyl-sn-glycerol-3-phosphate acyltransferase converts LPA into phosphatidic acid (PA or 1,2-diacyl-sn-glycerol 3-phosphate) by esterifying an acyl-group to the sn-2 position of the glycerol backbone. PA is then transferred to the inner mitochondrial membrane to continue cardiolipin synthesis. Fourth, magnesium-dependent phosphatidate cytidylyltransferase catalyzes the conversion of PA into CDP-diacylglycerol. Fifth, CDP-diacylglycerol--glycerol-3-phosphate 3-phosphatidyltransferase synthesizes phosphatidylglycerophosphate (PGP). Sixth, phosphatidylglycerophosphatase and protein-tyrosine phosphatase dephosphorylates PGP to form phosphatidylglycerol (PG). Last, cardiolipin synthase catalyzes the synthesis of cardiolipin by transferring a phosphatidyl group from a second CDP-diacylglycerol to PG. It requires a divalent metal cation cofactor.

Reactions among these elements
1. Dihydroxyacetone phosphate + NADH => Glycerol 3-phosphate + NAD; catalysed by Glycerol-3-phosphate dehydrogenase [NAD(+)], cytoplasmic (Gpd1)
2. Anteisotridecanoyl-CoA + Glycerol 3-phosphate => Coenzyme A + LysoPA(a-13:0/0:0); catalysed by Glycerol-3-phosphate acyltransferase

Proteins
Glycerol-3-phosphate dehydrogenase [NAD(+)], cytoplasmic (Gpd1, P13707); Glycerol-3-phosphate dehydrogenase [NAD(+)], cytoplasmic (Gpd1, Q5DTS5); 1-Acyl-sn-glycerol-3-phosphate acyltransferase epsilon (Agpat5, Q9D1E8); 1-acyl-sn-glycerol-3-phosphate acyltransferase epsilon (Agpat5, Q8CGN6); Phosphatidate cytidylyltransferase 2 (Cds2, Q99L43); Phosphatidate cytidylyltransferase 2 (Cds2, Q6NSU1); CDP-diacylglycerol--glycerol-3-phosphate 3-phosphatidyltransferase, mitochondrial (Pgs1, Q8BHF7); CDP-diacylglycerol--glycerol-3-phosphate 3-phosphatidyltransferase, mitochondrial (Pgs1, Q8R4R7); Phosphatidylglycerophosphatase and protein-tyrosine phosphatase 1 (Ptpmt1, Q66GT5); Phosphatidylglycerophosphatase and protein-tyrosine phosphatase 1 (Ptpmt1, Q9D622); Glycerol-3-phosphate acyltransferase; Cardiolipin synthase

Genes in the diagram
Gpam, Crls1

Metabolites
Anteisotridecanoyl-CoA; Coenzyme A; Cytidine monophosphate; Cytidine triphosphate; Dihydroxyacetone phosphate; Glycerol 3-phosphate; Hydrogen Ion; LysoPA(a-13:0/0:0); NAD; NADH; PG(16:0/16:0); Phosphate; Pyrophosphate; Stearoyl-CoA; Water

References
PMID 3027100, PMID 3755721, PMID 3015943, PMID 1721057, PMID 16682971, PMID 16141072